Selenocompound metabolism in Aerococcus christensenii
Subsystem of 87541.3 (emmamglass/bacterialvaginosis_interactions), a genome-scale metabolic model of Aerococcus christensenii. It holds 6 reactions and 16 genes.
The model file names no subsystems; reactions are grouped by the subsystem or pathway that their identifiers have in BiGG, VMH, KEGG or MetaCyc, so a group may be only a fragment of its pathway.
The model names genes by KEGG entries, such as rbt:NOVO_01650. These are probably homologs, not this organism's own genes.

1. Hydrogen selenide:NADP+ oxidoreductase (rxn32752_c), EC 1.8.1.-, 1.8.1.9
   Selenite + 3 NADPH + 4 H+ <-> Selenide + 3 H2O + 3 NADP  (cytosol)
   Genes: rbt:NOVO_01650 or acg:AWM71_03505 or acg:AWM71_02585 or myn:MyAD_13165 or dmt:DESME_05520

2. methaneselenol:NADP+ oxidoreductase (rxn16213_c), EC 1.8.1.9
   Methylselenic acid + 2 NADPH + 3 H+ <-> Methaneselenol + 2 H2O + 2 NADP  (cytosol)
   Genes: rbt:NOVO_01650 or acg:AWM71_03505 or acg:AWM71_02585 or myn:MyAD_13165 or dmt:DESME_05520

3. Selenomethionine methanethiol-lyase (deaminating) (rxn03263_c), EC 4.4.1.1, 4.4.1.11
   Selenomethionine + H2O <-> Methaneselenol + NH3 + 2-Oxobutyrate  (cytosol)
   Genes: cbi:CLJ_B0032

4. ATP:selenate adenylyltransferase (rxn23129_c), EC 2.7.7.4
   Selenate + ATP <-> PPi + Adenylylselenate  (cytosol)
   Genes: rpd:RPD_1153 or fer:FNB15_04195 or pmob:HG718_01310 or nmv:NITMOv2_0338 or cac:CA_C0110 or gak:X907_0578 or bsym:CIT39_26695

5. Selenocystathionine L-homocysteine-lyase (deaminating) (rxn03379_c), EC 4.4.1.8
   Selenocystathionine + H2O <-> NH3 + Pyruvate + Selenohomocysteine  (cytosol)
   Genes: tta:Theth_1508

6. 5-methyltetrahydropteroyltri-L-glutamate:L-selenohomocysteine Se-methyltransferase (rxn16206_c), EC 2.1.1.13, 2.1.1.14
   Selenohomocysteine + 5-Methyltetrahydropteroyltri-L-glutamate <-> Selenomethionine + Tetrahydropteroyltri-L-glutamate  (cytosol)
   Genes: acg:AWM71_02515 or daa:AKL17_2636